Roseobacter-litoralis-strain-B14-M9 (27410/27410-2020-group-project-group11_-roseobacter): Tyrosine metabolism
Organism: Roseobacter litoralis
6 reactions and 5 genes.
The model file names no subsystems; reactions are grouped by the subsystem or pathway that their identifiers have in BiGG, VMH, KEGG or MetaCyc, so a group may be only a fragment of its pathway.

reaction | equation | compartment | EC | gene rule | PMID
4 Hydroxyphenylpyruvateoxygen oxidoreductase | 3-(4-Hydroxyphenyl)pyruvate + O2 => CO2 + Homogentisate | cytosol | 1.13.11.27 | - | -
Homogentisateoxygen 1 2 oxidoreductase  decyclizing | O2 + Homogentisate => H+ + 4 Maleylacetoacetate | cytosol | 1.13.11.5 | WP_187429248.1 | -
Maleylacetoacetate isomerase | 4 Maleylacetoacetate => 4 Fumarylacetoacetate | cytosol | 5.2.1.2 | WP_187428277.1 | -
Fumarylacetoacetase | H2O + 4 Fumarylacetoacetate => Acetoacetate + Fumarate + H+ | cytosol | 3.7.1.2 | WP_187429249.1 | -
2-hydroxyhepta-2,4-diene-1,7-dioate isomerase | 2-Hydroxyhepta-2-4-dienedioate <=> 2-Oxohept-3-ene-1,7-dioate | cytosol | - | WP_187428267.1 or WP_187428324.1 | -
2-oxo-hept-3-ene-1,7-dioate hydratase | H2O + 2-Oxohept-3-ene-1,7-dioate => 2,4-Dihydroxyhept-2-enedioate | cytosol | 4.2.1.- | - | -